One subsystem of SRR9275310.asm1 (Gibbons-Lab/2021_microbiome_course_data), a genome-scale metabolic model of an organism or community that the file does not name: 16 reactions and 12 genes.
The model file names no subsystems; reactions are grouped by the subsystem or pathway that their identifiers have in BiGG, VMH, KEGG or MetaCyc, so a group may be only a fragment of its pathway.

1. 4-(2-Aminoethyl)-1,2-benzenediol:oxygen oxidoreductase(deaminating)(flavin-containing), EC 1.4.3.21, 1.4.3.4, 1.4.9.2, 1.4.99.4
   Dopamine + H2O + O2 -> 3,4-Dihydroxyphenylacetaldehyde + Hydrogen peroxide + Ammonium  (periplasm)

2. Agmatine deaminase, EC 3.5.3.12
   Agmatine + H2O -> N-Carbamoylputrescine + Ammonium  (cytosol)
   Genes: k141_1661_27

3. N-carbamoylputrescine amidohydrolase
   N-Carbamoylputrescine + 2 H2O + H+ -> Bicarbonate + Ammonium + Putrescine  (cytosol)
   Genes: k141_1661_28

4. Allantoinase, EC 3.5.2.5
   Allantoin + H2O -> Allantoate + H+  (cytosol)
   Genes: k141_1738_4 or k141_1784_12 or k141_756_47

5. Glycine cleavage system, cytosol, EC 1.4.4.2, 1.8.1.4, 2.1.2.10
   CO2 + 5,10-Methylenetetrahydrofolate + NADH + Ammonium -> Glycine + NAD+ + 5,6,7,8-Tetrahydrofolate  (cytosol)
   Genes: k141_1204_57

6. NADH:flavorubredoxin oxidoreductase, EC 1.7.1.14
   H+ + NADH + 2 Nitric oxide -> H2O + Nitrous oxide + NAD+  (cytosol)
   Genes: k141_161_69

7. Nitrous oxide reductase (nadh), EC 1.7.99.6
   H+ + Nitrous oxide + NADH -> H2O + Nitrogen + NAD+  (cytosol)
   Genes: k141_1729_8

8. Nitrite Reductase (NADPH), EC 1.7.1.4
   5 H+ + 3 NADPH + Nitrite -> 2 H2O + 3 NADP+ + Ammonium  (cytosol)
   Genes: k141_1619_98

9. Nitrite Reductase (Ubiquinole-8, periplasm)
   2 H+ [periplasm] + Nitrite [periplasm] + 3 Ubiquinol-8 [cytosol] -> 2 H2O [periplasm] + Ammonium [periplasm] + 3 Ubiquinone-8 [cytosol]
   Genes: k141_1103_156

10. Nitrite Reductase (Menaquinole-8, periplasm)
   2 H+ [periplasm] + 3 Menaquinol 8 [cytosol] + Nitrite [periplasm] -> 2 H2O [periplasm] + 3 Menaquinone 8 [cytosol] + Ammonium [periplasm]
   Genes: k141_1103_156

11. Nitrite reductase (NADH)
   4 H+ + 3 NADH + Nitrite -> H2O + 3 NAD+ + Ammonium hydroxide  (cytosol)
   Genes: k141_1619_98

12. Nitrite reductase (NADPH), EC 1.7.1.4
   4 H+ + 3 NADPH + Nitrite -> H2O + 3 NADP+ + Ammonium hydroxide  (cytosol)
   Genes: k141_1619_98

13. Tyramine:oxygen oxidoreductase(deaminating)(flavin-containing) (periplasm), EC 1.4.3.21, 1.4.3.22, 1.4.3.4, 1.4.9.2, 1.4.99.4
   H2O + O2 + Tyramine -> 4-Hydroxyphenylacetaldehyde + Hydrogen peroxide + Ammonium  (periplasm)

14. Ureidoglycolate hydrolase, EC 3.5.1.116, 3.5.3.19
   H2O + 2 H+ + (-)-Ureidoglycolate -> CO2 + Glyoxylate + 2 Ammonium  (cytosol)

15. Glutamate dehydrogenase (NAD), EC 1.4.1.2, 1.4.1.3, 1.4.1.4
   L-Glutamate + H2O + NAD+ <-> 2-Oxoglutarate + 2 H+ + NADH + Ammonia  (cytosol)
   Genes: k141_1217_97

16. L-glutamate ferredoxin oxidoreductase, EC 1.4.7.1
   2-Oxoglutarate + 2 Reduced ferredoxin + L-Glutamine + 2 H+ -> 2 Oxidized ferredoxin + 2 L-Glutamate  (cytosol)
   Genes: k141_667_63

Genes: k141_1661_27, k141_1738_4, k141_1784_12, k141_756_47, k141_1661_28, k141_1217_97, k141_667_63, k141_1204_57, k141_1729_8, k141_161_69, k141_1619_98, k141_1103_156

Subsystem: Nitrogen metabolism